Thiamine metabolism in Acinetobacter pittii ANC 4050
Subsystem of AGORA2 Acinetobacter pittii ANC 4050, a genome-scale metabolic model of Acinetobacter pittii ANC 4050, version 2.01. It holds 14 reactions and 16 genes.

reaction | equation | compartment | EC | gene rule | PMID
AHMMPS: 4-amino-5-hydroxymethyl-2-methylpyrimidine synthetase | 5-amino-1-(5-phospho-D-ribosyl)imidazole + H2O → 4-Amino-5-hydroxymethyl-2-methylpyrimidine + glycolaldehyde + 0.5 O2 + phosphate | cytosol | - | F931_RS16920 | -
HMPK1: hydroxymethylpyrimidine kinase (ATP) | 4-Amino-5-hydroxymethyl-2-methylpyrimidine + ATP → 4-Amino-2-methyl-5-phosphomethylpyrimidine + ADP + H+ | cytosol | 2.7.1.49 | F931_RS14400 | -
PMPK: phosphomethylpyrimidine kinase | 4-Amino-2-methyl-5-phosphomethylpyrimidine + ATP → 2-Methyl-4-amino-5-hydroxymethylpyrimidine diphosphate + ADP | cytosol | 2.7.4.7 | 1217691.3.2080_18.peg | -
TMPPP: thiamine-phosphate diphosphorylase | 2-Methyl-4-amino-5-hydroxymethylpyrimidine diphosphate + 4-Methyl-5-(2-phosphoethyl)-thiazole + H+ → Diphosphate + Thiamin monophosphate | cytosol | 2.5.1.3 | F931_RS04985 | -
THMP: Thiamin Phosphatase | H2O + Thiamin monophosphate → phosphate + Thiamin | cytosol | 3.1.3.1, 3.1.3.100, 3.1.3.2 | WP_016142054.1 | -
TMPK: thiamine-phosphate kinase | ATP + Thiamin monophosphate → ADP + Thiamine diphosphate | cytosol | 2.7.4.16 | F931_RS18575 | -
TMPPP_1: Thiamine-phosphate diphosphorylase | 2-Methyl-4-amino-5-hydroxymethylpyrimidine diphosphate + 4-Methyl-5-[2-(phosphonooxy)ethyl]-1,3-thiazole-2-carboxylate + 2 H+ ⇌ CO2 + Diphosphate + Thiamin monophosphate | cytosol | - | 1217691.3.193_5.peg | -
AMPMS2: 4-amino-2-methyl-5-phosphomethylpyrimidine synthetase | 5-amino-1-(5-phospho-D-ribosyl)imidazole + H2O + NAD+ → 4-Amino-2-methyl-5-phosphomethylpyrimidine + 2 Formate + 3 H+ + NADH | cytosol | - | - | -
AMPMS3: 4-amino-2-methyl-5-phosphomethylpyrimidine synthetase | 5-amino-1-(5-phospho-D-ribosyl)imidazole + S-Adenosyl-L-methionine → 4-Amino-2-methyl-5-phosphomethylpyrimidine + carbon monoxide + 5-Deoxyadenosine + Formate + 2 H+ + L-methionine | cytosol | - | 1217691.3.2572_16.peg | -
GLYO: Glycine oxidase | Glycine + O2 → Hydrogen peroxide + Iminoglycine | cytosol | 1.4.3.19 | 1217691.3.2005.peg | -
DXYTST: Thiazole synthase | 1-deoxy-D-xylulose 5-phosphate + Iminoglycine + Thiocarboxy-[ThiS protein] ⇌ 2-[(2R,5Z)-2-Carboxy-4-methylthiazol-5(2H)-ylidene]ethyl phosphate + 2 H2O + H+ + [ThiS protein] | cytosol | - | 1217691.3.381.peg | -
GLYO1: Glycine oxidase | Glycine + H2O + O2 → glyoxylate + Hydrogen peroxide + Ammonium | cytosol | 1.4.3.19, 1.4.3.3 | F931_RS14000 or WP_016141981.1 | -
HETZK: hydroxyethylthiazole kinase | 4-Methyl-5-(2-hydroxyethyl)-thiazole + ATP → 4-Methyl-5-(2-phosphoethyl)-thiazole + ADP + H+ | cytosol | 2.7.1.50 | F931_RS06635 or WP_016140624.1 | -
THZPSN: thiazole phosphate synthesis | ATP + L-cysteine + 1-deoxy-D-xylulose 5-phosphate + L-tyrosine → 4-Hydroxy-benzyl alcohol + 4-Methyl-5-(2-phosphoethyl)-thiazole + L-alanine + AMP + CO2 + H2O + H+ + Diphosphate | cytosol | - | unknown genes and F931_RS05920 and unknown genes and F931_RS05915 | -

Genes: F931_RS16920, 1217691.3.2572_16.peg, 1217691.3.381.peg, 1217691.3.2005.peg, F931_RS14000, WP_016141981.1, F931_RS06635, WP_016140624.1, F931_RS14400, 1217691.3.2080_18.peg, WP_016142054.1, F931_RS05920, F931_RS05915, F931_RS18575, F931_RS04985, 1217691.3.193_5.peg